Bacterial secretion system - Salmonella enterica subsp. enterica serovar Paratyphi A AKU12601
KEGG pathway sek03070
Organism: Salmonella enterica subsp. enterica serovar Paratyphi A AKU12601 (Prokaryotes > Bacteria > Enterobacteria > Salmonella)
The steps and any description are KEGG's general ones. This genome's genes are matched to them by orthology.
Class: Environmental Information Processing > Membrane transport

Genes
SSPA2851: outer membrane protein TolC precursor [K12340]
SSPA1345: putative pathogenicity island protein [K03221]
SSPA2545: pathogenicity 1 island effector protein [K03221]
SSPA1357: putative outer membrane secretory protein [K03219]
SSPA1342: putative pathogenicity island lipoprotein [K03222]
SSPA1332: putative type III secretion protein [K03226]
SSPA1331: putative type III secretion protein [K03227]
SSPA1330: putative type III secretion protein [K03228]
SSPA1329: putative type III secretion protein [K03229]
SSPA1337: Secretion system apparatus: homology with the LcrD family of proteins [K03230]
SSPA2568: possible secretory protein (associated with virulence) [K03230]
SSPA1336: putative type III secretion ATP synthase [K03224; EC 7.4.2.8]
SSPA1333: putative type III secretion protein [K03225]
SSPA2563: surface presentation of antigens protein (associated with type III secretion and virulence) [K03225]
SSPA2159: protein-export membrane protein SecD [K03072]
SSPA2158: protein-export membrane protein SecF [K03074]
SSPA3700: preprotein translocase SecE subunit [K03073]
SSPA2948: protein-export membrane protein [K03075]
SSPA3065: preprotein translocase subunit [K03076]
SSPA2160: putative membrane protein [K03210]
SSPA3441: putative membrane protein [K03217]
SSPA0134: preprotein translocase SecA subunit [K03070; EC 7.4.2.8]
SSPA0133: conserved hypothetical protein [K13301]
SSPA3193: cell division protein [K03110]
SSPA3316: protein-export protein SecB [K03071]
SSPA2361: signal recognition particle protein [K03106; EC 3.6.5.4]
SSPA3552: sec-independent protein translocase protein [K03116]
SSPA3553: sec-independent protein translocase protein [K03117]
SSPA3554: sec-independent protein translocase protein [K03118]
SSPA1954: sec-independent protein translocase protein TatE [K03425]
SSPA2307: hypothetical protein [K11904]
SSPA2320: conserved hypothetical protein [K11903]
SSPA2324: conserved hypothetical protein [K11903]
SSPA2797: conserved hypothetical protein [K11903]
SSPA2319: probable lipoprotein [K11906]
SSPA2314: putative inner membrane protein [K11891]
SSPA2317: putative membrane protein [K11892]
SSPA2330: ClpB-like protein [K11907]
SSPA2323: hypothetical protein
